blankName (saracardoso/Metabolic_Models): Drug metabolism (part 2 of 4)
Organism: Homo sapiens
572 reactions and 55 genes.

reaction | equation | compartment | EC | gene rule | PMID
3-alpha-5-beta-dihydroxy pravastatin exit into portal blood | 3'-alpha,5'beta-dihydroxy-pravastatin / 3'-alpha5'beta6'beta-trihydroxy pravastatin [cytosol] -> 3'-alpha,5'beta-dihydroxy-pravastatin / 3'-alpha5'beta6'beta-trihydroxy pravastatin [extracellular] | several | - | - | 11192473 Closed in the default model.
uptake of 3-alpha-5-beta-dihydroxy pravastatin by hepatocytes | HCO3- [cytosol] + 3'-alpha,5'beta-dihydroxy-pravastatin / 3'-alpha5'beta6'beta-trihydroxy pravastatin [extracellular] -> HCO3- [extracellular] + 3'-alpha,5'beta-dihydroxy-pravastatin / 3'-alpha5'beta6'beta-trihydroxy pravastatin [cytosol] | several | - | SLCO1B1 or SLCO2B1 | 17177112 Closed in the default model.
oxidation of pravastatin to 3-hydroxy pravastatin in hepatocytes | H+ + NADPH + O2 + pravastatin -> H2O + NADP+ + 3'-S-hydroxy-pravastatin | endoplasmic reticulum | 1.14.13.-, 1.14.13.30 | CYP3A4 or CYP4F2 or CYP4F3 | 9929499, 1680649, 9804052, 11192473 Closed in the default model.
3HPVSitr | 3'-S-hydroxy-pravastatin [endoplasmic reticulum] -> 3'-S-hydroxy-pravastatin [cytosol] | several | - | - | - Closed in the default model.
efflux of 3-S-hydroxy-pravastatin into bile | ATP [cytosol] + H2O [cytosol] + 3'-S-hydroxy-pravastatin [cytosol] -> ADP [cytosol] + H+ [cytosol] + Pi [cytosol] + 3'-S-hydroxy-pravastatin [extracellular] | several | - | ABCC2 or ABCB11 or ABCG2 | 16714062, 17177112 Closed in the default model.
3-hydroxy pravastatin exit into portal blood | 3'-S-hydroxy-pravastatin [cytosol] <-> 3'-S-hydroxy-pravastatin [extracellular] | several | - | - | 11192473
uptake of 3-hydroxy pravastatin by hepatocytes | HCO3- [cytosol] + 3'-S-hydroxy-pravastatin [extracellular] -> HCO3- [extracellular] + 3'-S-hydroxy-pravastatin [cytosol] | several | - | SLCO1B1 or SLCO2B1 | 17177112 Closed in the default model.
3HPVSCOAhc | ATP + CoA + 3'-S-hydroxy-pravastatin -> AMP + PPi + 3'-S-hydroxy-pravastatin-CoA | cytosol | - | - | -
3HPVSCOAitm | 3'-S-hydroxy-pravastatin-CoA [mitochondria] <-> 3'-S-hydroxy-pravastatin-CoA [cytosol] | several | - | - | -
3HPVSCOAitx | 3'-S-hydroxy-pravastatin-CoA [cytosol] -> 3'-S-hydroxy-pravastatin-CoA [peroxisome] | several | - | - | - Closed in the default model.
beta oxidation of 3-S-hydroxy-pravastatin-CoA to tetranor-CoA in hepatocytes, peroxisomes | 2 CoA + 2 H2O + 2 NAD+ + O2 + 3'-S-hydroxy-pravastatin-CoA -> 2 acetyl-CoA + 2 H+ + 2 H2O2 + 2 NADH + 3'-S-hydroxy-pravastatin-tetranor-CoA | peroxisome | 1.3.3.6, 4.2.1.17, 1.1.1.35, 2.3.1.16 | ACAA1 or EHHADH or HSD17B4 or ACOX1 | 1680649 Closed in the default model.
3HPVSTETCOAitx | 3'-S-hydroxy-pravastatin-tetranor-CoA [peroxisome] -> 3'-S-hydroxy-pravastatin-tetranor-CoA [cytosol] | several | - | - | - Closed in the default model.
oxidation of pravastatin to desacyl pravastatin in hepatocytes | 6 H+ + NADPH + 5 SAH + pravastatin -> 2 H2O + NADP+ + 5 SAM + desacyl dehydro-pravastatin | endoplasmic reticulum | 1.14.13.- | CYP3A4 | 9929499, 1680649, 9804052, 11192474
DSPVSitr | desacyl dehydro-pravastatin [endoplasmic reticulum] <-> desacyl dehydro-pravastatin [cytosol] | several | - | - | -
efflux of desacyl dehydro-pravastatin into bile | ATP [cytosol] + H2O [cytosol] + desacyl dehydro-pravastatin [cytosol] -> ADP [cytosol] + H+ [cytosol] + Pi [cytosol] + desacyl dehydro-pravastatin [extracellular] | several | - | ABCC2 or ABCB11 or ABCG2 | 16714062, 17177112 Closed in the default model.
exit of desacyl dehydro-pravastatin into hepatic vein | desacyl dehydro-pravastatin [cytosol] <-> desacyl dehydro-pravastatin [extracellular] | several | - | - | 1680649, 11192473, 9804052, 16714062, 18563955
glucuronidation of pravastatin in hepatocytes | UDP-glucuronate + pravastatin -> H+ + UDP + pravastatin glucuronide | endoplasmic reticulum | - | - | 1680649, 11950779 Closed in the default model.
PVSGLUCitr | pravastatin glucuronide [endoplasmic reticulum] -> pravastatin glucuronide [cytosol] | several | - | - | - Closed in the default model.
efflux of pravastatin glucuronide into bile | ATP [cytosol] + H2O [cytosol] + pravastatin glucuronide [cytosol] -> ADP [cytosol] + H+ [cytosol] + Pi [cytosol] + pravastatin glucuronide [extracellular] | several | - | ABCC2 or ABCB11 or ABCG2 | 16714062, 17177112 Closed in the default model.
exit of pravastatin glucuronide into hepatic vein | pravastatin glucuronide [cytosol] -> pravastatin glucuronide [extracellular] | several | - | - | 1680649, 11192473, 9804052, 16714062, 18563955 Closed in the default model.
formation of triol metabolite of pravastatin in hepatocytes | 2 H+ + 2 NADPH + 2 O2 + pravastatin -> H2O2 + 2 NADP+ + triol metabolite of pravastatin | endoplasmic reticulum | 1.14.13.- | CYP3A4 | 9929499, 1680649, 9804052, 11192474 Closed in the default model.
oxidation of triol metabolite to 3-keto-5,6,-dihydroxy-pravastatin in hepatocytes | H+ + NADPH + O2 + triol metabolite of pravastatin -> 2 H2O + NADP+ + 3-keto-5,6,-dihydroxy-pravastatin | endoplasmic reticulum | 1.14.13.- | CYP3A4 | 9929499, 1680649, 9804052, 11192474 Closed in the default model.
56DHPVSitr | 3-keto-5,6,-dihydroxy-pravastatin [endoplasmic reticulum] -> 3-keto-5,6,-dihydroxy-pravastatin [cytosol] | several | - | - | - Closed in the default model.
efflux of 3-keto-5,6,-dihydroxy-pravastatin into bile | ATP [cytosol] + H2O [cytosol] + 3-keto-5,6,-dihydroxy-pravastatin [cytosol] -> ADP [cytosol] + H+ [cytosol] + Pi [cytosol] + 3-keto-5,6,-dihydroxy-pravastatin [extracellular] | several | - | ABCC2 or ABCB11 or ABCG2 | 16714062, 17177112 Closed in the default model.
exit of 3-keto-5,6,-dihydroxy-pravastatin into hepatic vein | 3-keto-5,6,-dihydroxy-pravastatin [cytosol] -> 3-keto-5,6,-dihydroxy-pravastatin [extracellular] | several | - | - | 1680649, 11192473, 9804052, 16714062, 18563955 Closed in the default model.
TRIPVSitr | triol metabolite of pravastatin [endoplasmic reticulum] -> triol metabolite of pravastatin [cytosol] | several | - | - | - Closed in the default model.
efflux of triol metabolite of pravastatin into bile | ATP [cytosol] + H2O [cytosol] + triol metabolite of pravastatin [cytosol] -> ADP [cytosol] + H+ [cytosol] + Pi [cytosol] + triol metabolite of pravastatin [extracellular] | several | - | ABCC2 or ABCB11 or ABCG2 | 16714062, 17177112 Closed in the default model.
exit of triol metabolite of pravastatin into hepatic vein | triol metabolite of pravastatin [cytosol] -> triol metabolite of pravastatin [extracellular] | several | - | - | 1680649, 11192473, 9804052, 16714062, 18563955 Closed in the default model.
efflux of fluvastatin into bile for excretion into faeces | ATP [cytosol] + H2O [cytosol] + fluvastatin [cytosol] -> ADP [cytosol] + H+ [cytosol] + Pi [cytosol] + fluvastatin [extracellular] | several | - | - | - Closed in the default model.
efflux of fluvastatin from enterocytes into portal blood | fluvastatin [cytosol] <-> fluvastatin [extracellular] | several | - | - | 11368292
threo isomer formation of fluvastatin | fluvastatin -> threo-isomer of fluvastain | cytosol | - | - | 8104114 Closed in the default model.
exit of threo-isomer of fluvastain into hepatic vein for excretion in urine | threo-isomer of fluvastain [cytosol] -> threo-isomer of fluvastain [extracellular] | several | - | - | 8104114, 11368292 Closed in the default model.
FVSitx | fluvastatin [cytosol] -> fluvastatin [peroxisome] | several | - | - | - Closed in the default model.
formation of deoxy-fluvastatin-dinor | CoA + H2O + NAD+ + fluvastatin -> acetyl-CoA + H+ + H2O2 + NADH + deoxy-fluvastatin-dinor | peroxisome | 1.3.3.6, 4.2.1.17, 1.1.1.35, 2.3.1.16 | ACAA1 or EHHADH or HSD17B4 or ACOX1 | 9804052, 8104114 Closed in the default model.
FVSCOAhc | ATP + CoA + fluvastatin -> AMP + PPi + fluvastatin-CoA form | cytosol | - | - | - Closed in the default model.
FVSCOAitx | fluvastatin-CoA form [cytosol] -> fluvastatin-CoA form [peroxisome] | several | - | - | - Closed in the default model.
beta oxidation (4 cycles) & CYP oxidation of fluvastatin-CoA to des-isoproylpropionic-acid-fluvastatin-CoA in hepatocytes | 4 CoA + 2 H2O + 4 NAD+ + NADPH + 2 O2 + fluvastatin-CoA form -> 4 acetyl-CoA + 3 H+ + 2 H2O2 + 4 NADH + NADP+ + des-isoproylpropionic-acid-fluvastatin-CoA | peroxisome | 1.3.3.6, 4.2.1.17, 1.1.1.35, 2.3.1.16, 1.14.13.- | ACAA1 or EHHADH or HSD17B4 or CYP2C9 or ACOX1 | 9804052, 8104114 Closed in the default model.
PROFVSCOAitx | des-isoproylpropionic-acid-fluvastatin-CoA [peroxisome] -> des-isoproylpropionic-acid-fluvastatin-CoA [cytosol] | several | - | - | - Closed in the default model.
thioesterase/ hydrolase for release of des-isoproylpropionic-acid-fluvastatin in hepatocytes | H2O + 2 SAM + des-isoproylpropionic-acid-fluvastatin-CoA -> CoA + 2 H+ + 2 SAH + des-isoproylpropionic-acid-fluvastatin | cytosol | - | - | 9804052, 8104114 Closed in the default model.
exit of des-isoproylpropionic-acid-fluvastatin into hepatic vein | des-isoproylpropionic-acid-fluvastatin [cytosol] -> des-isoproylpropionic-acid-fluvastatin [extracellular] | several | - | - | 8104114, 11368292 Closed in the default model.
FVSitr | fluvastatin [cytosol] -> fluvastatin [endoplasmic reticulum] | several | - | - | - Closed in the default model.
oxidation of fluvastatin to 5-hydroxy-fluvastatin in hepatocytes | H+ + NADPH + O2 + fluvastatin -> H2O + NADP+ + 5-hydroxy-fluvastatin | endoplasmic reticulum | 1.14.13.-, 1.14.14.1 | CYP2D6 or CYP2C9 or CYP2C8 or CYP3A4 | 10064574, 11368292, 8104114, 9804052 Closed in the default model.
glucuronidation of 5-hydroxy-fluvastatin | UDP-glucuronate + 5-hydroxy-fluvastatin -> H+ + UDP + 5-hydroxy-fluvastatin-glucuronide | endoplasmic reticulum | - | - | 8104114 Closed in the default model.
glucuronidation of 6-hydroxy-fluvastatin | UDP-glucuronate + 5-hydroxy-fluvastatin -> H+ + UDP + 6-hydroxy-fluvastatin-glucuronide | endoplasmic reticulum | - | - | 8104114 Closed in the default model.
5OHFVSitr | 5-hydroxy-fluvastatin [endoplasmic reticulum] -> 5-hydroxy-fluvastatin [cytosol] | several | - | - | - Closed in the default model.
efflux of 5-hydroxy-fluvastatin into bile for excretion into faeces | ATP [cytosol] + H2O [cytosol] + 5-hydroxy-fluvastatin [cytosol] -> ADP [cytosol] + H+ [cytosol] + Pi [cytosol] + 5-hydroxy-fluvastatin [extracellular] | several | - | - | - Closed in the default model.
oxidation of fluvastatin to 6-hydroxy-fluvastatin in hepatocytes | H+ + NADPH + O2 + fluvastatin -> H2O + NADP+ + 6-hydroxy-fluvastatin | endoplasmic reticulum | 1.14.13.- | CYP2C9 | 10064574, 11368292, 8104114, 9804052 Closed in the default model.
oxidation of fluvastatin to N-desisopropyl-fluvastatin in hepatocytes | 4 H+ + NADPH + O2 + 3 SAH + fluvastatin -> H2O2 + NADP+ + 3 SAM + N-desisopropyl-fluvastatin | endoplasmic reticulum | 1.14.13.- | CYP2C9 | 10064574, 11368292, 8104114, 9804052 Closed in the default model.
glucuronidation of fluvastatin | UDP-glucuronate + fluvastatin -> H+ + UDP + fluvstatin-glucuronide | endoplasmic reticulum | - | - | 15801541, 11950779, 8104114 Closed in the default model.
spontaneous conversion of glucuronide to trans-lactone-fluvastatin in hepatocytes | fluvstatin-glucuronide -> glucuronate + trans-lactone-fluvastatin | endoplasmic reticulum | - | - | 15801541, 11950779, 8104114 Closed in the default model.
hydrolysis of lactone to fluvastatin in hepatocytes | H2O + trans-lactone-fluvastatin -> fluvastatin | endoplasmic reticulum | - | - | 15801541, 11950779, 8104114 Closed in the default model.
TLACFVSitr | trans-lactone-fluvastatin [endoplasmic reticulum] -> trans-lactone-fluvastatin [cytosol] | several | - | - | - Closed in the default model.
exit of trans-lactone-fluvastatin into hepatic vein for excretion in urine | trans-lactone-fluvastatin [cytosol] -> trans-lactone-fluvastatin [extracellular] | several | - | - | 8104114, 11368292 Closed in the default model.
uptake of atorvastatin by enterocytes by MCT1 | H+ [extracellular] + atorvastatin-acid [extracellular] <-> H+ [cytosol] + atorvastatin-acid [cytosol] | several | - | SLC16A1 | 10751037, 14695265, 9639576
efflux of atorvastatin acid by P-gp from the enterocytes into lumen | ATP [cytosol] + H2O [cytosol] + atorvastatin-acid [cytosol] -> ADP [cytosol] + H+ [cytosol] + Pi [cytosol] + atorvastatin-acid [extracellular] | several | 3.6.3.44 | ABCB1 | 10751037, 15616150 Closed in the default model.
passive diffusion of atorvastatin into enterocytes | atorvastatin-acid [extracellular] -> atorvastatin-acid [cytosol] | several | - | - | 21710988, 14531725 Closed in the default model.
lactonization of atorvastatin in hepatocytes | ATP + atorvastatin-acid -> AMP + PPi + atorvastatin-lactone | cytosol | - | - | 11038166, 14531725, 11950779 Closed in the default model.
conversion of lactone to acid form of atorvastatin in hepatocytes | H2O + atorvastatin-lactone -> H+ + atorvastatin-acid | cytosol | 3.1.1.2 | PON3 | 11038166, 14531725, 11950779 Closed in the default model.
ATVACIDitr | atorvastatin-acid [cytosol] -> atorvastatin-acid [endoplasmic reticulum] | several | - | - | - Closed in the default model.
oxidation of atorvastatin acid to 2-hydroxy-atorvastatin-acid in hepatocytes | H+ + NADPH + O2 + atorvastatin-acid -> H2O + NADP+ + 2-hydroxy-atorvastatin-acid / ortho-hydroxy-atorvastatin acid | endoplasmic reticulum | 1.14.13.-, 1.14.14.1 | CYP3A5 or CYP2C8 or CYP3A4 | 14531725, 9804052, 12036392, 15998357, 16388406, 18720283 Closed in the default model.
glucuronidation of 2-hydroxy-atorvastatin-acid in hepatocytes | UDP-glucuronate + 2-hydroxy-atorvastatin-acid / ortho-hydroxy-atorvastatin acid -> UDP + 2-hydroxy-atorvastatin-acyl-glucuronide | endoplasmic reticulum | 2.4.1.17 | UGT1A3 or UGT1A4 | 17470524, 16258024 Closed in the default model.
2HATVACIDGLUCitr | 2-hydroxy-atorvastatin-acyl-glucuronide [endoplasmic reticulum] -> 2-hydroxy-atorvastatin-acyl-glucuronide [cytosol] | several | - | - | - Closed in the default model.
efflux of 2-hydroxy-atorvastatin-acyl-glucuronide into bile | ATP [cytosol] + H2O [cytosol] + 2-hydroxy-atorvastatin-acyl-glucuronide [cytosol] -> ADP [cytosol] + H+ [cytosol] + Pi [cytosol] + 2-hydroxy-atorvastatin-acyl-glucuronide [extracellular] | several | - | ABCC2 or ABCB1 | 17470524, 16258024 Closed in the default model.
2HATVACIDitr | 2-hydroxy-atorvastatin-acid / ortho-hydroxy-atorvastatin acid [endoplasmic reticulum] -> 2-hydroxy-atorvastatin-acid / ortho-hydroxy-atorvastatin acid [cytosol] | several | - | - | - Closed in the default model.
conversion of 2-hydroxy-atorvastatin-acid to its lactone form in hepatocytes | ATP + 2-hydroxy-atorvastatin-acid / ortho-hydroxy-atorvastatin acid -> AMP + PPi + 2-hydroxy-atorvastatin-lactone / ortho-hydroxy-atorvastatin lactone | cytosol | - | - | 11038166, 14531725, 11950779 Closed in the default model.
conversion of 2-hydroxy-atorvastatin-lactone to its acid form in hepatocytes | H2O + 2-hydroxy-atorvastatin-lactone / ortho-hydroxy-atorvastatin lactone -> H+ + 2-hydroxy-atorvastatin-acid / ortho-hydroxy-atorvastatin acid | cytosol | 3.1.1.2 | PON3 | 11038166, 14531725, 11950779 Closed in the default model.
efflux of 2-hydroxy-atorvastatin-acid into bile | ATP [cytosol] + H2O [cytosol] + 2-hydroxy-atorvastatin-acid / ortho-hydroxy-atorvastatin acid [cytosol] -> ADP [cytosol] + H+ [cytosol] + Pi [cytosol] + 2-hydroxy-atorvastatin-acid / ortho-hydroxy-atorvastatin acid [extracellular] | several | - | ABCC2 or ABCB1 | 17470524, 16258024 Closed in the default model.
uptake of 2-hydroxy-atorvastatin-acid into hepatocytes | HCO3- [cytosol] + 2-hydroxy-atorvastatin-acid / ortho-hydroxy-atorvastatin acid [extracellular] -> HCO3- [extracellular] + 2-hydroxy-atorvastatin-acid / ortho-hydroxy-atorvastatin acid [cytosol] | several | - | SLCO1B1 or SLCO2B1 | - Closed in the default model.
efflux of 2-hydroxy-atorvastatin-acid into portal blood | 2-hydroxy-atorvastatin-acid / ortho-hydroxy-atorvastatin acid [cytosol] -> 2-hydroxy-atorvastatin-acid / ortho-hydroxy-atorvastatin acid [extracellular] | several | - | - | 14531725, 9804052, 12036392, 18720283 Closed in the default model.
efflux of 2-hydroxy-atorvastatin-lactone into bile | ATP [cytosol] + H2O [cytosol] + 2-hydroxy-atorvastatin-lactone / ortho-hydroxy-atorvastatin lactone [cytosol] -> ADP [cytosol] + H+ [cytosol] + Pi [cytosol] + 2-hydroxy-atorvastatin-lactone / ortho-hydroxy-atorvastatin lactone [extracellular] | several | - | ABCC2 or ABCB1 | 17470524, 16258024 Closed in the default model.
uptake of 2-hydroxy-atorvastatin-lactone into hepatocytes | HCO3- [cytosol] + 2-hydroxy-atorvastatin-lactone / ortho-hydroxy-atorvastatin lactone [extracellular] -> HCO3- [extracellular] + 2-hydroxy-atorvastatin-lactone / ortho-hydroxy-atorvastatin lactone [cytosol] | several | - | SLCO1B1 or SLCO2B1 | - Closed in the default model.
efflux of 2-hydroxy-atorvastatin-lactone into portal blood | 2-hydroxy-atorvastatin-lactone / ortho-hydroxy-atorvastatin lactone [cytosol] -> 2-hydroxy-atorvastatin-lactone / ortho-hydroxy-atorvastatin lactone [extracellular] | several | - | - | 14531725, 9804052, 12036392, 18720283 Closed in the default model.
oxidation of atorvastatin acid to 4-hydroxy-atorvastatin-acid in hepatocytes | H+ + NADPH + O2 + atorvastatin-acid -> H2O + NADP+ + 4-hydroxy-atorvastatin-acid / para-hydroxy-atorvastatin acid | endoplasmic reticulum | 1.14.13.-, 1.14.14.1 | CYP3A5 or CYP2C8 or CYP3A4 | 14531725, 9804052, 12036392, 15998357, 16388406, 18720283 Closed in the default model.
4HATVACIDitr | 4-hydroxy-atorvastatin-acid / para-hydroxy-atorvastatin acid [endoplasmic reticulum] -> 4-hydroxy-atorvastatin-acid / para-hydroxy-atorvastatin acid [cytosol] | several | - | - | - Closed in the default model.
efflux of 4-hydroxy-atorvastatin-acid into bile | ATP [cytosol] + H2O [cytosol] + 4-hydroxy-atorvastatin-acid / para-hydroxy-atorvastatin acid [cytosol] -> ADP [cytosol] + H+ [cytosol] + Pi [cytosol] + 4-hydroxy-atorvastatin-acid / para-hydroxy-atorvastatin acid [extracellular] | several | - | ABCC2 or ABCB1 | 17470524, 16258024 Closed in the default model.
uptake of 4-hydroxy-atorvastatin-acid into hepatocytes | HCO3- [cytosol] + 4-hydroxy-atorvastatin-acid / para-hydroxy-atorvastatin acid [extracellular] -> HCO3- [extracellular] + 4-hydroxy-atorvastatin-acid / para-hydroxy-atorvastatin acid [cytosol] | several | - | SLCO1B1 or SLCO2B1 | - Closed in the default model.
efflux of 4-hydroxy-atorvastatin-acid into portal blood | 4-hydroxy-atorvastatin-acid / para-hydroxy-atorvastatin acid [cytosol] -> 4-hydroxy-atorvastatin-acid / para-hydroxy-atorvastatin acid [extracellular] | several | - | - | 14531725, 9804052, 12036392, 18720283 Closed in the default model.
conversion of 4-hydroxy-atorvastatin-lactone to its acid form in hepatocytes | ATP + 4-hydroxy-atorvastatin-acid / para-hydroxy-atorvastatin acid -> AMP + PPi + 4-hydroxy-atorvastatin-lactone / para-hydroxy-atorvastatin lactone | cytosol | - | - | 11038166, 14531725, 11950779 Closed in the default model.
conversion of 4-hydroxy-atorvastatin-lactone to its acid form in hepatocytes | H2O + 4-hydroxy-atorvastatin-lactone / para-hydroxy-atorvastatin lactone -> H+ + 4-hydroxy-atorvastatin-acid / para-hydroxy-atorvastatin acid | cytosol | 3.1.1.2 | PON3 | 11038166, 14531725, 11950779 Closed in the default model.
efflux of 4-hydroxy-atorvastatin-lactone into bile | ATP [cytosol] + H2O [cytosol] + 4-hydroxy-atorvastatin-lactone / para-hydroxy-atorvastatin lactone [cytosol] -> ADP [cytosol] + H+ [cytosol] + Pi [cytosol] + 4-hydroxy-atorvastatin-lactone / para-hydroxy-atorvastatin lactone [extracellular] | several | - | ABCC2 or ABCB1 | 17470524, 16258024 Closed in the default model.
uptake of 4-hydroxy-atorvastatin-lactone into hepatocytes | HCO3- [cytosol] + 4-hydroxy-atorvastatin-lactone / para-hydroxy-atorvastatin lactone [extracellular] -> HCO3- [extracellular] + 4-hydroxy-atorvastatin-lactone / para-hydroxy-atorvastatin lactone [cytosol] | several | - | SLCO1B1 or SLCO2B1 | - Closed in the default model.
efflux of 4-hydroxy-atorvastatin-lactone into portal blood | 4-hydroxy-atorvastatin-lactone / para-hydroxy-atorvastatin lactone [cytosol] -> 4-hydroxy-atorvastatin-lactone / para-hydroxy-atorvastatin lactone [extracellular] | several | - | - | 14531725, 9804052, 12036392, 18720283 Closed in the default model.
glucuronidation of atorvastatin to atorvastatin acyl glucuronide (G2) in hepatocytes | UDP-glucuronate + atorvastatin-acid -> UDP + atorvastatin-acyl-glucuronide / G2 | endoplasmic reticulum | 2.4.1.17 | UGT2B7 or UGT1A1 or UGT1A8 or UGT1A3 or UGT1A4 | 17470524 Closed in the default model.
spontaneous conversion of glucuronide (G2) to lactone form of atorvastatin | atorvastatin-acyl-glucuronide / G2 -> glucuronate + atorvastatin-lactone | endoplasmic reticulum | - | - | 17470524 Closed in the default model.
oxidation of atorvastatin lactone to 2-hydroxy-atorvastatin-lactone in hepatocytes | H+ + NADPH + O2 + atorvastatin-lactone -> H2O + NADP+ + 2-hydroxy-atorvastatin-lactone / ortho-hydroxy-atorvastatin lactone | endoplasmic reticulum | 1.14.13.-, 1.14.14.1 | CYP3A5 or CYP3A4 | 14531725, 9804052, 12036392, 15998357, 16388406, 18720283 Closed in the default model.
glucuronidation of 2-hydroxy-atorvastatin-lactone in hepatocytes | UDP-glucuronate + 2-hydroxy-atorvastatin-lactone / ortho-hydroxy-atorvastatin lactone -> H+ + UDP + 2-hydroxy-atorvastatin-lactone-glucuronide | endoplasmic reticulum | 2.4.1.17 | UGT1A3 or UGT1A4 | 17470524, 16258024 Closed in the default model.
2HATVLACGLUCitr | 2-hydroxy-atorvastatin-lactone-glucuronide [endoplasmic reticulum] -> 2-hydroxy-atorvastatin-lactone-glucuronide [cytosol] | several | - | - | - Closed in the default model.
efflux of 2-hydroxy-atorvastatin-lactone-glucuronide into bile | ATP [cytosol] + H2O [cytosol] + 2-hydroxy-atorvastatin-lactone-glucuronide [cytosol] -> ADP [cytosol] + H+ [cytosol] + Pi [cytosol] + 2-hydroxy-atorvastatin-lactone-glucuronide [extracellular] | several | - | ABCC2 or ABCB1 | 17470524, 16258024 Closed in the default model.
oxidation of atorvastatin lactone to 4-hydroxy-atorvastatin-lactone in hepatocytes | H+ + NADPH + O2 + atorvastatin-lactone -> H2O + NADP+ + 4-hydroxy-atorvastatin-lactone / para-hydroxy-atorvastatin lactone | endoplasmic reticulum | 1.14.13.-, 1.14.14.1 | CYP3A5 or CYP3A4 | 14531725, 9804052, 12036392, 15998357, 16388406, 18720283 Closed in the default model.
4HATVLACitr | 4-hydroxy-atorvastatin-lactone / para-hydroxy-atorvastatin lactone [endoplasmic reticulum] -> 4-hydroxy-atorvastatin-lactone / para-hydroxy-atorvastatin lactone [cytosol] | several | - | - | - Closed in the default model.
glucuronidation of atorvastatin lactone to atorvastain lactone ether glucuronide (G3) in hepatocytes | UDP-glucuronate + atorvastatin-lactone -> H+ + UDP + atorvastatin-lactone-ether-glucuronide / G3 | endoplasmic reticulum | 2.4.1.17 | UGT2B7 or UGT1A1 or UGT1A8 or UGT1A3 or UGT1A4 | 17470524 Closed in the default model.
spontaneous conversion of atorvastain lactone ether glucuronide (G3) to atorvastatin-lactone in hepatocytes | H2O + atorvastatin-lactone-ether-glucuronide / G3 -> glucuronate + atorvastatin-lactone | endoplasmic reticulum | - | - | 17470524 Closed in the default model.
glucuronidation of atorvastatin to atorvastatin ether glucuronide (G1) in hepatocytes | 2 UDP-glucuronate + atorvastatin-acid -> 2 H+ + 2 UDP + atorvastatin-ether-glucuronide -G1 | endoplasmic reticulum | 2.4.1.17 | UGT1A9 or UGT1A3 or UGT1A4 | 17470524 Closed in the default model.
spontaneous conversion of atorvastatin ether glucuronide (G1) to atorvastatin-acid | 2 H2O + atorvastatin-ether-glucuronide -G1 -> 2 glucuronate + atorvastatin-acid | endoplasmic reticulum | - | - | 17470524 Closed in the default model.
efflux of atorvastatin lactone by P-gp from the enterocytes into lumen | ATP [cytosol] + H2O [cytosol] + atorvastatin-lactone [cytosol] -> ADP [cytosol] + H+ [cytosol] + Pi [cytosol] + atorvastatin-lactone [extracellular] | several | 3.6.3.44 | ABCB1 | 15616150 Closed in the default model.
uptake of atorvastatin-lactone into hepatocytes | HCO3- [cytosol] + atorvastatin-lactone [extracellular] -> HCO3- [extracellular] + atorvastatin-lactone [cytosol] | several | - | SLCO1B1 or SLCO2B1 | - Closed in the default model.
ATVLACitr | atorvastatin-lactone [cytosol] -> atorvastatin-lactone [endoplasmic reticulum] | several | - | - | - Closed in the default model.
passive diffusion of atorvastatin lactone into hepatocytes | atorvastatin-lactone [extracellular] -> atorvastatin-lactone [cytosol] | several | - | - | 21710988, 14531725 Closed in the default model.
exit of rosuvastatin into hepatic vein | rosuvastatin [cytosol] -> rosuvastatin [extracellular] | several | - | - | 11256847, 14693307 Closed in the default model.
RSVitr | rosuvastatin [cytosol] -> rosuvastatin [endoplasmic reticulum] | several | - | - | - Closed in the default model.
demethylation of rosuvastatin in hepatocytes | H+ + NADPH + O2 + 2 SAH + rosuvastatin -> H2O2 + NADP+ + 2 SAM + N-desmethyl-rosuvastatin | endoplasmic reticulum | 1.14.13.- | CYP2C9 or CYP2C19 | 14693307, 11256847, 22108655 Closed in the default model.
glucuronidation of rosuvastatin in hepatocytes | 2 UDP-glucuronate + rosuvastatin -> 2 UDP + rosuvastatin-glucuronide | endoplasmic reticulum | - | - | 14693307, 11256847, 22108655 Closed in the default model.
spontaneous conversion to rosuvastatin-5S-lactone in hepatocytes | rosuvastatin-glucuronide -> 2 glucuronate + rosuvastatin-5S-lactone | endoplasmic reticulum | - | - | 14693307, 11256847, 22108655, 11950779, 15801541 Closed in the default model.
beta-glucuronidase of rosuvastatin-glucuronide in hepatocytes | 2 H2O + rosuvastatin-glucuronide -> 2 glucuronate + 2 H+ + rosuvastatin | endoplasmic reticulum | - | - | 14693307, 11256847, 22108655, 11950779, 15801541 Closed in the default model.
efflux of thiomethyl-sulphoxide-acetaminophen-glucuronide into hepatic vein | ATP [cytosol] + H2O [cytosol] + thiomethyl-sulphoxide-acetaminophen-glucuronide [cytosol] -> ADP [cytosol] + H+ [cytosol] + Pi [cytosol] + thiomethyl-sulphoxide-acetaminophen-glucuronide [extracellular] | several | - | - | 1026559, 11215692 Closed in the default model.
3ISPVSitr | 3-alpha-iso-pravastatin [endoplasmic reticulum] -> 3-alpha-iso-pravastatin [cytosol] | several | - | - | - Closed in the default model.
3OHACMPitr | 3-hydroxy-acetaminophen [cytosol] -> 3-hydroxy-acetaminophen [endoplasmic reticulum] | several | - | - | - Closed in the default model.
5OHFVSGLUitr | 5-hydroxy-fluvastatin-glucuronide [cytosol] -> 5-hydroxy-fluvastatin-glucuronide [endoplasmic reticulum] | several | - | - | - Closed in the default model.
6CSMVitr | 6'-beta-carboxy-simvastatin-lactone form [cytosol] -> 6'-beta-carboxy-simvastatin-lactone form [endoplasmic reticulum] | several | - | - | - Closed in the default model.
6HMSMVitr | 6'-beta-hydroxy-methyl-simvastatin-lactone form [cytosol] -> 6'-beta-hydroxy-methyl-simvastatin-lactone form [endoplasmic reticulum] | several | - | - | - Closed in the default model.
6OHFVSitr | 6-hydroxy-fluvastatin [cytosol] -> 6-hydroxy-fluvastatin [endoplasmic reticulum] | several | - | - | - Closed in the default model.
6OHFVSGLUitr | 6-hydroxy-fluvastatin-glucuronide [cytosol] -> 6-hydroxy-fluvastatin-glucuronide [endoplasmic reticulum] | several | - | - | - Closed in the default model.
AM1ACCSitr | AM1Ac (cyclosporine) [cytosol] -> AM1Ac (cyclosporine) [endoplasmic reticulum] | several | - | - | - Closed in the default model.
AM1CGLCitr | AM1c-glucuronide (cyclosporine) [cytosol] -> AM1c-glucuronide (cyclosporine) [endoplasmic reticulum] | several | - | - | - Closed in the default model.
CARIBUPGLU_Sitr | S-carboxy ibuprofen glucuronide [cytosol] -> S-carboxy ibuprofen glucuronide [endoplasmic reticulum] | several | - | - | - Closed in the default model.
CRVSM31itr | cerivastatin-M31 [cytosol] -> cerivastatin-M31 [endoplasmic reticulum] | several | - | - | - Closed in the default model.
DEOXFVSitx | deoxy-fluvastatin-dinor [cytosol] -> deoxy-fluvastatin-dinor [peroxisome] | several | - | - | - Closed in the default model.
DESFVSitr | N-desisopropyl-fluvastatin [cytosol] -> N-desisopropyl-fluvastatin [endoplasmic reticulum] | several | - | - | - Closed in the default model.
EPOXTACitr | 31-O-Desmethyl,19-Hydroxy,37, 39-Epoxy-tacrolimus [cytosol] -> 31-O-Desmethyl,19-Hydroxy,37, 39-Epoxy-tacrolimus [endoplasmic reticulum] | several | - | - | - Closed in the default model.
FVSTETitr | des-isopropyl-dihydro-fluvastatin-tetranor [cytosol] -> des-isopropyl-dihydro-fluvastatin-tetranor [endoplasmic reticulum] | several | - | - | - Closed in the default model.
glucuronidation of des-isopropyl-dihydro-fluvastatin-tetranor | UDP-glucuronate + des-isopropyl-dihydro-fluvastatin-tetranor -> H+ + UDP + des-isopropyl-dihydro-fluvastatin-tetranor-glucuronide | endoplasmic reticulum | - | - | 8104114 Closed in the default model.
FVSTETGLUitr | des-isopropyl-dihydro-fluvastatin-tetranor-glucuronide [cytosol] -> des-isopropyl-dihydro-fluvastatin-tetranor-glucuronide [endoplasmic reticulum] | several | - | - | - Closed in the default model.
GLC3MEACPitr | glucuronide-conjugate of 3-methoxy-acetaminophen [cytosol] -> glucuronide-conjugate of 3-methoxy-acetaminophen [endoplasmic reticulum] | several | - | - | - Closed in the default model.
GTACMPitr | glucuronide-thiomethyl-acetaminophen conjugate [cytosol] -> glucuronide-thiomethyl-acetaminophen conjugate [endoplasmic reticulum] | several | - | - | - Closed in the default model.
LSTN1GLUCitr | Losartan-N1-glucuronide [cytosol] -> Losartan-N1-glucuronide [endoplasmic reticulum] | several | - | - | - Closed in the default model.
LSTNM1itr | Losartan-M1 [cytosol] -> Losartan-M1 [endoplasmic reticulum] | several | - | - | - Closed in the default model.
LSTNM2itr | Losartan-M2 [cytosol] -> Losartan-M2 [endoplasmic reticulum] | several | - | - | - Closed in the default model.
LSTNM4itr | Losartan-M4 (glucuronide derivative) [cytosol] -> Losartan-M4 (glucuronide derivative) [endoplasmic reticulum] | several | - | - | - Closed in the default model.
LSTNM5itr | Losartan-M5 [cytosol] -> Losartan-M5 [endoplasmic reticulum] | several | - | - | - Closed in the default model.
NDERSVitr | N-desmethyl-rosuvastatin [cytosol] -> N-desmethyl-rosuvastatin [endoplasmic reticulum] | several | - | - | - Closed in the default model.
PTVSTM3itr | pitavastatin-M3 [cytosol] -> pitavastatin-M3 [endoplasmic reticulum] | several | - | - | - Closed in the default model.
RSVLACitr | rosuvastatin-5S-lactone [cytosol] -> rosuvastatin-5S-lactone [endoplasmic reticulum] | several | - | - | - Closed in the default model.
TMDM3itr | Torasemide-M3 [cytosol] -> Torasemide-M3 [endoplasmic reticulum] | several | - | - | - Closed in the default model.
TMDM5itr | Torasemide-M5 [cytosol] -> Torasemide-M5 [endoplasmic reticulum] | several | - | - | - Closed in the default model.
TSACMGLUCitr | thiomethyl-sulphoxide-acetaminophen-glucuronide [cytosol] -> thiomethyl-sulphoxide-acetaminophen-glucuronide [endoplasmic reticulum] | several | - | - | - Closed in the default model.
H2O2itr | H2O2 [endoplasmic reticulum] -> H2O2 [cytosol] | several | - | - | - Closed in the default model.
UDPRIBc | H2O + NAD+ + UDP-glucuronate -> CO2 + NADH + udp-ribose | cytosol | - | - | - Closed in the default model.
PAPSitr | PAPS [endoplasmic reticulum] -> PAPS [cytosol] | several | - | - | - Closed in the default model.
sulphation of acetaminophen in hepatocytes | PAPS + acetaminophen/paracetamol -> H+ + PAP + sulphate-conjugate-acetaminophen | cytosol | 2.8.2.1 | SULT1A1 | 2088871, 11535246, 9194521, 11215692
efflux of acetaminophen-sulphate into hepatic vein | ATP [cytosol] + H2O [cytosol] + sulphate-conjugate-acetaminophen [cytosol] -> ADP [cytosol] + H+ [cytosol] + Pi [cytosol] + sulphate-conjugate-acetaminophen [extracellular] | several | - | ABCC3 or ABCC4 | 17640958